One subsystem of blankName (saracardoso/Metabolic_Models), a genome-scale metabolic model of Homo sapiens: 4034 reactions and 586 genes (part 15 of 21).

reaction | equation | compartment | EC | gene rule | PMID
Transport of Lipoxin B4, Proton Symport | H+ [cytosol] + lipoxin B4 [cytosol] -> H+ [extracellular] + lipoxin B4 [extracellular] | several | - | - | 7810593 Closed in the default model.
Transport of Anandamide, Diffusion | anandamide [cytosol] <-> anandamide [extracellular] | several | - | - | 15979096, 15930521
Transport of 5, 6-EET, Active Transport | 5,6-EET [cytosol] + ATP [cytosol] + H2O [cytosol] -> ADP [cytosol] + H+ [cytosol] + Pi [cytosol] + 5,6-EET [extracellular] | several | - | - | 9831619, 5555776, 23104810 Closed in the default model.
Transport of 5, 6-EET, Diffusion | 5,6-EET [cytosol] <-> 5,6-EET [extracellular] | several | - | - | -
Transport of 8, 9-EET, Diffusion | 8,9-EET [cytosol] <-> 8,9-EET [extracellular] | several | - | - | -
Transport of 8, 9-EET, Active Transport | 8,9-EET [cytosol] + ATP [cytosol] + H2O [cytosol] -> ADP [cytosol] + H+ [cytosol] + Pi [cytosol] + 8,9-EET [extracellular] | several | - | - | 9831619, 5555776, 23104810 Closed in the default model.
Transport of 9 (10)-Epome, Active Transport | 9(10)-EpOME [cytosol] + ATP [cytosol] + H2O [cytosol] -> ADP [cytosol] + H+ [cytosol] + Pi [cytosol] + 9(10)-EpOME [extracellular] | several | - | - | 9831619, 5555776, 23104810 Closed in the default model.
Transport of 9 (10)-Epome, Diffusion | 9(10)-EpOME [cytosol] <-> 9(10)-EpOME [extracellular] | several | - | - | -
Transport of 12 (13)-Epome, FATP | 12(13)-EpOME [cytosol] + ATP [cytosol] + H2O [cytosol] -> ADP [cytosol] + H+ [cytosol] + Pi [cytosol] + 12(13)-EpOME [extracellular] | several | - | - | 9831619, 5555776, 23104810 Closed in the default model.
Transport of 12 (13)-Epome, Diffusion | 12(13)-EpOME [cytosol] <-> 12(13)-EpOME [extracellular] | several | - | - | -
Transport of 6-Oxo-Prostaglandin F1Alpha, Intracellular | 6-oxo-prostaglandin F1alpha [endoplasmic reticulum] <-> 6-oxo-prostaglandin F1alpha [cytosol] | several | - | - | -
Transport of 5Beta-Cholestane-3Alpha, 7Alpha, 12Alpha, 24S, 25-Pentol, Active Transport | ATP [cytosol] + H2O [cytosol] + 5beta-cholestane-3alpha,7alpha,12alpha,24s,25-pentol [cytosol] -> ADP [cytosol] + H+ [cytosol] + Pi [cytosol] + 5beta-cholestane-3alpha,7alpha,12alpha,24s,25-pentol [extracellular] | several | - | ABCB11 or ABCC3 or ABCC11 | - Closed in the default model.
Active Transport of 8-Dehydrocholesterol | ATP [cytosol] + H2O [cytosol] + 8-Dehydrocholesterol [cytosol] -> ADP [cytosol] + H+ [cytosol] + Pi [cytosol] + 8-Dehydrocholesterol [extracellular] | several | - | - | - Closed in the default model.
Transport of 8-Dehydrocholesterol, Diffusion | 8-Dehydrocholesterol [cytosol] -> 8-Dehydrocholesterol [extracellular] | several | - | - | - Closed in the default model.
Transport of Acetyl-Alanine | N-acetyl-L-alanine [cytosol] -> N-acetyl-L-alanine [extracellular] | several | - | - | - Closed in the default model.
Transport of N-Acetyl-L-Asparagine | N-acetyl-L-asparagine [cytosol] -> N-acetyl-L-asparagine [extracellular] | several | - | - | - Closed in the default model.
Transport for Beta-Hydroxy-Beta-Methylbutyrate | beta-hydroxy-beta-methylbutyrate [cytosol] <-> beta-hydroxy-beta-methylbutyrate [extracellular] | several | - | - | -
Transport of 6-Trans-Leukotriene B4, Active Transport | 6-trans-LTB4 [cytosol] + ATP [cytosol] + H2O [cytosol] -> ADP [cytosol] + H+ [cytosol] + Pi [cytosol] + 6-trans-LTB4 [extracellular] | several | - | - | 7966417
Transport of Cis, Cis-11, 14-Eicosadienoyl Coenzyme A, Active Transport | ATP [cytosol] + H2O [cytosol] + Cis,Cis-11,14-Eicosadienoic Acid [cytosol] -> ADP [cytosol] + H+ [cytosol] + Pi [cytosol] + Cis,Cis-11,14-Eicosadienoic Acid [extracellular] | several | - | - | 24653705, 9831619, 5555776, 23104810 Closed in the default model.
Transport of Cis, Cis-11, 14-Eicosadienoyl Coenzyme A, Diffusion | Cis,Cis-11,14-Eicosadienoic Acid [cytosol] <-> Cis,Cis-11,14-Eicosadienoic Acid [extracellular] | several | - | - | -
Transport of Androsterone Sulfate | androsterone sulfate [cytosol] <-> androsterone sulfate [extracellular] | several | - | - | 20649839, 16317684
Transport of 5, 12, 20-Trihete, Active Transport | 5,12,20-TriHETE [cytosol] + ATP [cytosol] + H2O [cytosol] -> ADP [cytosol] + H+ [cytosol] + Pi [cytosol] + 5,12,20-TriHETE [extracellular] | several | - | - | 7966417 Closed in the default model.
Transport of Leukotriene B5, Active Transport | ATP [cytosol] + H2O [cytosol] + leukotriene B5 [cytosol] -> ADP [cytosol] + H+ [cytosol] + Pi [cytosol] + leukotriene B5 [extracellular] | several | - | - | 7966417
Intracellular Transport of Cortisone | cortisone [endoplasmic reticulum] -> cortisone [cytosol] | several | - | - | 20649839, 16317684 Closed in the default model.
Extracellular Transport of Cortisone | cortisone [cytosol] <-> cortisone [extracellular] | several | - | - | 20649839, 16317684
Transport of Dodecanedioic Acid by FATP | ATP [cytosol] + H2O [cytosol] + Dodecanedioic Acid [cytosol] -> ADP [cytosol] + H+ [cytosol] + Pi [cytosol] + Dodecanedioic Acid [extracellular] | several | - | - | 24653705, 9831619, 5555776, 23104810 Closed in the default model.
Transport of Dodecanedioic Acid by Diffusion | Dodecanedioic Acid [cytosol] <-> Dodecanedioic Acid [extracellular] | several | - | - | -
Transport of N-Formimidoyl-L-Glutamate | N-formimino-L-glutamate [cytosol] -> N-formimino-L-glutamate [extracellular] | several | - | - | - Closed in the default model.
Transport of Galactitol | galactitol [cytosol] <-> galactitol [extracellular] | several | - | - | -
Transport of Glycerol-2-Phosphate | 2 H+ [cytosol] + Glycerol 2-Phosphate [cytosol] -> 2 H+ [extracellular] + Glycerol 2-Phosphate [extracellular] | several | - | - | - Closed in the default model.
Transport of Methylmalonate, Antiport with Phsophate | methylmalonate [cytosol] + Pi [extracellular] -> Pi [cytosol] + methylmalonate [extracellular] | several | - | - | 18213522 Closed in the default model.
Transport of Hexadecanediocacid by FATP | ATP [cytosol] + H2O [cytosol] + Hexadecanediocacid [cytosol] -> ADP [cytosol] + H+ [cytosol] + Pi [cytosol] + Hexadecanediocacid [extracellular] | several | - | - | 24653705, 9831619, 5555776, 23104810 Closed in the default model.
Transport of Hexadecanediocacid by Diffusion | Hexadecanediocacid [cytosol] <-> Hexadecanediocacid [extracellular] | several | - | - | 10331655, 11478366
Transport of Homogentisate | homogentisate [cytosol] <-> homogentisate [extracellular] | several | - | - | -
Transport of Homocitrulline | Homocitrulline [cytosol] <-> Homocitrulline [extracellular] | several | - | - | -
3- (3-Hydroxyphenyl)Propionate Transport via Proton Symport, Reversible into Caco 2 Cells | H+ [extracellular] + 3-(3-Hydroxy-Phenyl)Propionate [extracellular] <-> H+ [cytosol] + 3-(3-Hydroxy-Phenyl)Propionate [cytosol] | several | - | - | 15479001, 12663291, 12739169
Transport of Hexanoate, Peroxisome | hexanoyl-CoA [peroxisome] -> hexanoyl-CoA [cytosol] | several | - | - | - Closed in the default model.
MAR00169 | hexanoyl-CoA [cytosol] <-> hexanoyl-CoA [mitochondria] | several | - | DBI | -
Transport of Hexanoate, Cytosol | hexanoyl-CoA [cytosol] <-> hexanoyl-CoA [extracellular] | several | - | - | -
Transport of W-Carboxy Leukotriene B4, Active Transport | 20-COOH-LTB4 [cytosol] + ATP [cytosol] + H2O [cytosol] -> ADP [cytosol] + H+ [cytosol] + Pi [cytosol] + 20-COOH-LTB4 [extracellular] | several | - | - | 7966417 Closed in the default model.
Transport of W-Hydroxyl Leukotriene B4, Intracellular Transport | 20-OH-LTB4 [endoplasmic reticulum] + ATP [endoplasmic reticulum] + H2O [endoplasmic reticulum] -> 20-OH-LTB4 [cytosol] + ADP [endoplasmic reticulum] + H+ [endoplasmic reticulum] + Pi [endoplasmic reticulum] | several | - | - | 7966417 Closed in the default model.
Transport of W-Hydroxyl Leukotriene B4, Active Transport | 20-OH-LTB4 [cytosol] + ATP [cytosol] + H2O [cytosol] -> ADP [cytosol] + H+ [cytosol] + Pi [cytosol] + 20-OH-LTB4 [extracellular] | several | - | - | 7966417 Closed in the default model.
Transport of L-Pipecolic Acid by Sodium Symport, Extracellular | Na+ [cytosol] + L-pipecolate [cytosol] <-> Na+ [extracellular] + L-pipecolate [extracellular] | several | - | - | 7464982
Transport of L-Pipecolic Acid by Sodium Symport, Intracellular | Na+ [cytosol] + L-pipecolate [cytosol] <-> L-pipecolate [peroxisome] + Na+ [peroxisome] | several | - | - | 7464982
Transport of Lathosterol, Energy Dependant | ATP [cytosol] + H2O [cytosol] + lathosterol [cytosol] -> ADP [cytosol] + H+ [cytosol] + Pi [cytosol] + lathosterol [extracellular] | several | - | - | - Closed in the default model.
Transport of Lathosterol, Diffusion | lathosterol [cytosol] <-> lathosterol [extracellular] | several | - | - | -
Transport of (R)-Mevalonate | (R)-mevalonate [cytosol] <-> (R)-mevalonate [extracellular] | several | - | - | 3643925
Transport of N- (Omega)-Hydroxyarginine, Diffusion | N-(omega)-hydroxyarginine [cytosol] -> N-(omega)-hydroxyarginine [extracellular] | several | - | - | - Closed in the default model.
Transport of Phenylacetate by Diffusion | phenylacetate [cytosol] <-> phenylacetate [extracellular] | several | - | - | -
Transport of Erythro-5-Hydroxy-L-Lysinium, Diffusion | L-hydroxylysine [cytosol] <-> L-hydroxylysine [extracellular] | several | - | - | -
Transport of O-Phospho-L-Serine, Diffusion | 3-phosphoserine [cytosol] <-> 3-phosphoserine [extracellular] | several | - | - | -
Transport of L-Saccharopinate, Intracellular | saccharopine [cytosol] -> saccharopine [mitochondria] | several | - | - | - Closed in the default model.
Transport of L-Saccharopinate, Extracellular | saccharopine [cytosol] -> saccharopine [extracellular] | several | - | - | - Closed in the default model.
Transport of Sebacic Acid by Diffusion | Sebacicacid [cytosol] <-> Sebacicacid [extracellular] | several | - | - | 20086080, 16829065, 19801636, 10446294
Transport of Suberic Acid by Diffusion | Suberic Acid [cytosol] <-> Suberic Acid [extracellular] | several | - | - | 20086080, 16829065, 19801636, 10446294
Transport of Cis-5, 8-Tetradecadienoic Acid, Active Transport | ATP [cytosol] + H2O [cytosol] + Cia-5,8, Tetradecadienoic Acid [cytosol] -> ADP [cytosol] + H+ [cytosol] + Pi [cytosol] + Cia-5,8, Tetradecadienoic Acid [extracellular] | several | - | - | 24653705, 9831619, 5555776, 23104810 Closed in the default model.
Transport of Cis-5, 8-Tetradecadienoic Acid, Diffusion | Cia-5,8, Tetradecadienoic Acid [cytosol] -> Cia-5,8, Tetradecadienoic Acid [extracellular] | several | - | - | - Closed in the default model.
Transport of L-Threonate by Active Transport | ATP [cytosol] + H2O [cytosol] + threonate [cytosol] -> ADP [cytosol] + H+ [cytosol] + Pi [cytosol] + threonate [extracellular] | several | - | - | 10420182 Closed in the default model.
Transport of Urocanate | urocanate [cytosol] <-> urocanate [extracellular] | several | - | - | -
Transport of W-Hydroxyl Arachidonic Acid, Intracellular | 10-HETE [endoplasmic reticulum] + ATP [endoplasmic reticulum] + H2O [endoplasmic reticulum] -> 10-HETE [cytosol] + ADP [endoplasmic reticulum] + H+ [endoplasmic reticulum] + Pi [endoplasmic reticulum] | several | - | - | 24653705, 9831619, 5555776, 23104810 Closed in the default model.
Transport of Acetyl Isoleucine, Intracellular | Acetyl Isoleucine (Chemspider Id: 9964364) [mitochondria] -> Acetyl Isoleucine (Chemspider Id: 9964364) [cytosol] | several | - | - | - Closed in the default model.
Transport of Acetyl Isoleucine, Extracellular | Acetyl Isoleucine (Chemspider Id: 9964364) [cytosol] -> Acetyl Isoleucine (Chemspider Id: 9964364) [extracellular] | several | - | - | - Closed in the default model.
Transport of Acetyl Leucine, Intracellular | N-Acetylleucine [mitochondria] -> N-Acetylleucine [cytosol] | several | - | - | - Closed in the default model.
Transport of Acetyl Leucine, Extracellular | N-Acetylleucine [cytosol] -> N-Acetylleucine [extracellular] | several | - | - | - Closed in the default model.
Transport of Acetyl Homoserine, Intracellular | Acetylhomoserine [mitochondria] -> Acetylhomoserine [cytosol] | several | - | - | - Closed in the default model.
Transport of Acetyl Homoserine, Extracellular | Acetylhomoserine [cytosol] -> Acetylhomoserine [extracellular] | several | - | - | - Closed in the default model.
Transport of Phenylacetylglycine, Extracellular | Phenylacetylglycine_phacgly [cytosol] -> Phenylacetylglycine_phacgly [extracellular] | several | - | - | - Closed in the default model.
Transport of Estriol | ATP [cytosol] + estriol [cytosol] + H2O [cytosol] -> ADP [cytosol] + estriol [extracellular] + H+ [cytosol] + Pi [cytosol] | several | - | - | 19489700 Closed in the default model.
P-Cresol Uptake into the Liver | P-Cresol [extracellular] -> P-Cresol [cytosol] | several | - | - | 21343587 Closed in the default model.
Transport of Trehalose, Reversible | trehalose [extracellular] -> trehalose [cytosol] | several | - | - | 12065209 Closed in the default model.
Transport of 16Alpha-Hydroxyestrone | 16alpha-hydroxyestrone [cytosol] <-> 16alpha-hydroxyestrone [extracellular] | several | - | - | 24870542
Transport of Maltotetraose, Reversible | maltotetraose [extracellular] <-> maltotetraose [cytosol] | several | - | - | 24870542
Transport of 6,7-Dihydrobiopterin | dihydrobiopterin [cytosol] <-> dihydrobiopterin [extracellular] | several | - | - | 24870542
Transport of AlaArgCys, Extracellular | H+ [extracellular] + Alanyl-Arginyl-Cysteine [extracellular] -> H+ [cytosol] + Alanyl-Arginyl-Cysteine [cytosol] | several | - | SLC15A1 or SLC15A2 | - Closed in the default model.
Transport of AlaArgGly, Extracellular | H+ [extracellular] + Alanyl-Arginyl-Glycine [extracellular] -> H+ [cytosol] + Alanyl-Arginyl-Glycine [cytosol] | several | - | SLC15A1 or SLC15A2 | - Closed in the default model.
Transport of AlaAsnLeu, Extracellular | H+ [extracellular] + Alanyl-Asparaginyl-Leucine [extracellular] -> H+ [cytosol] + Alanyl-Asparaginyl-Leucine [cytosol] | several | - | SLC15A1 or SLC15A2 | - Closed in the default model.
Transport of AlaGlyLys, Extracellular | H+ [extracellular] + Alanyl-Glycyl-Lysine [extracellular] -> H+ [cytosol] + Alanyl-Glycyl-Lysine [cytosol] | several | - | SLC15A1 or SLC15A2 | - Closed in the default model.
Transport of AlaHisAla, Extracellular | H+ [extracellular] + Alanyl-Histidyl-Alanine [extracellular] -> H+ [cytosol] + Alanyl-Histidyl-Alanine [cytosol] | several | - | SLC15A1 or SLC15A2 | - Closed in the default model.
Transport of AlaLysThr, Extracellular | H+ [extracellular] + Alanyl-Lysine-Threonine [extracellular] -> H+ [cytosol] + Alanyl-Lysine-Threonine [cytosol] | several | - | SLC15A1 or SLC15A2 | - Closed in the default model.
Transport of ArgAlaAla, Extracellular | H+ [extracellular] + Arginyl-Alanyl-Alanine [extracellular] -> H+ [cytosol] + Arginyl-Alanyl-Alanine [cytosol] | several | - | SLC15A1 or SLC15A2 | - Closed in the default model.
Transport of ArgAlaPhe, Extracellular | H+ [extracellular] + Arginyl-Alanine-Phenylalanine [extracellular] -> H+ [cytosol] + Arginyl-Alanine-Phenylalanine [cytosol] | several | - | SLC15A1 or SLC15A2 | - Closed in the default model.
Transport of ArgAlaThr, Extracellular | H+ [extracellular] + Arginyl-Alanyl-Threonine [extracellular] -> H+ [cytosol] + Arginyl-Alanyl-Threonine [cytosol] | several | - | SLC15A1 or SLC15A2 | - Closed in the default model.
Transport of ArgArg, Extracellular | H+ [extracellular] + Arginyl-Arginine [extracellular] -> H+ [cytosol] + Arginyl-Arginine [cytosol] | several | - | SLC15A1 or SLC15A2 | - Closed in the default model.
Transport of ArgArgLys, Extracellular | H+ [extracellular] + Arginyl-Arginyl-Lysine [extracellular] -> H+ [cytosol] + Arginyl-Arginyl-Lysine [cytosol] | several | - | SLC15A1 or SLC15A2 | - Closed in the default model.
Transport of ArgArgMet, Extracellular | H+ [extracellular] + Arginyl-Arginyl-Metheonine [extracellular] -> H+ [cytosol] + Arginyl-Arginyl-Metheonine [cytosol] | several | - | SLC15A1 or SLC15A2 | - Closed in the default model.
Transport of ArgCysGly, Extracellular | H+ [extracellular] + Arginyl-Cystinyl-Glycine [extracellular] -> H+ [cytosol] + Arginyl-Cystinyl-Glycine [cytosol] | several | - | SLC15A1 or SLC15A2 | - Closed in the default model.
Transport of ArgCysSer, Extracellular | H+ [extracellular] + Arginyl-Cystinyl-Serine [extracellular] -> H+ [cytosol] + Arginyl-Cystinyl-Serine [cytosol] | several | - | SLC15A1 or SLC15A2 | - Closed in the default model.
Transport of ArgGluGlu, Extracellular | H+ [extracellular] + Arginyl-Glutamyl-Glutamate [extracellular] -> H+ [cytosol] + Arginyl-Glutamyl-Glutamate [cytosol] | several | - | SLC15A1 or SLC15A2 | - Closed in the default model.
Transport of ArgGluPro, Extracellular | H+ [extracellular] + Arginyl-Glutamyl-Proline [extracellular] -> H+ [cytosol] + Arginyl-Glutamyl-Proline [cytosol] | several | - | SLC15A1 or SLC15A2 | - Closed in the default model.
Transport of ArgGlyGly, Extracellular | H+ [extracellular] + Arginyl-Glycyl-Glycine [extracellular] -> H+ [cytosol] + Arginyl-Glycyl-Glycine [cytosol] | several | - | SLC15A1 or SLC15A2 | - Closed in the default model.
Transport of ArgHisThr, Extracellular | H+ [extracellular] + Arginyl-Histidyl-Threonine [extracellular] -> H+ [cytosol] + Arginyl-Histidyl-Threonine [cytosol] | several | - | SLC15A1 or SLC15A2 | - Closed in the default model.
Transport of ArgLeuPhe, Extracellular | H+ [extracellular] + Arginyl-Leucyl-Phenylalanine [extracellular] -> H+ [cytosol] + Arginyl-Leucyl-Phenylalanine [cytosol] | several | - | SLC15A1 or SLC15A2 | - Closed in the default model.
Transport of ArgLysAsp, Extracellular | H+ [extracellular] + Arginyl-Lysyl-Aspartate [extracellular] -> H+ [cytosol] + Arginyl-Lysyl-Aspartate [cytosol] | several | - | SLC15A1 or SLC15A2 | - Closed in the default model.
Transport of ArgPheArg, Extracellular | H+ [extracellular] + Arginyl-Phenylalanine-Arginine [extracellular] -> H+ [cytosol] + Arginyl-Phenylalanine-Arginine [cytosol] | several | - | SLC15A1 or SLC15A2 | - Closed in the default model.
Transport of ArgProMet, Extracellular | H+ [extracellular] + Arginyl-Prolyl-Methionine [extracellular] -> H+ [cytosol] + Arginyl-Prolyl-Methionine [cytosol] | several | - | SLC15A1 or SLC15A2 | - Closed in the default model.
Transport of ArgProThr, Extracellular | H+ [extracellular] + Arginyl-Prolyl-Threonine [extracellular] -> H+ [cytosol] + Arginyl-Prolyl-Threonine [cytosol] | several | - | SLC15A1 or SLC15A2 | - Closed in the default model.
Transport of ArgSerSer, Extracellular | H+ [extracellular] + Arginyl-Seryl-Serine [extracellular] -> H+ [cytosol] + Arginyl-Seryl-Serine [cytosol] | several | - | SLC15A1 or SLC15A2 | - Closed in the default model.
Transport of ArgtyrVal, Extracellular | H+ [extracellular] + Argtyrval [extracellular] -> H+ [cytosol] + Argtyrval [cytosol] | several | - | SLC15A1 or SLC15A2 | - Closed in the default model.
Transport of ArgValCys, Extracellular | H+ [extracellular] + Arginyl-Valyl-Cysteine [extracellular] -> H+ [cytosol] + Arginyl-Valyl-Cysteine [cytosol] | several | - | SLC15A1 or SLC15A2 | - Closed in the default model.
Transport of ArgValTrp, Extracellular | H+ [extracellular] + Arginyl-Valyl-Tryptophan [extracellular] -> H+ [cytosol] + Arginyl-Valyl-Tryptophan [cytosol] | several | - | SLC15A1 or SLC15A2 | - Closed in the default model.
Transport of AsnAsnArg, Extracellular | H+ [extracellular] + Asparaginyl-Asparaginyl-Arginine [extracellular] -> H+ [cytosol] + Asparaginyl-Asparaginyl-Arginine [cytosol] | several | - | SLC15A1 or SLC15A2 | - Closed in the default model.
Transport of AsnCysCys, Extracellular | H+ [extracellular] + Asparaginyl-Cysteinyl-Cysteine [extracellular] -> H+ [cytosol] + Asparaginyl-Cysteinyl-Cysteine [cytosol] | several | - | SLC15A1 or SLC15A2 | - Closed in the default model.
Transport of AsnMetPro, Extracellular | H+ [extracellular] + Asparaginyl-Methionyl-Proline [extracellular] -> H+ [cytosol] + Asparaginyl-Methionyl-Proline [cytosol] | several | - | SLC15A1 or SLC15A2 | - Closed in the default model.
Transport of AsnPheAsp, Extracellular | H+ [extracellular] + Asparaginyl-Phenylalanyl-Aspartate [extracellular] -> H+ [cytosol] + Asparaginyl-Phenylalanyl-Aspartate [cytosol] | several | - | SLC15A1 or SLC15A2 | - Closed in the default model.
Transport of AsnPheCys, Extracellular | H+ [extracellular] + Asparaginyl-Phenylalanyl-Cysteine [extracellular] -> H+ [cytosol] + Asparaginyl-Phenylalanyl-Cysteine [cytosol] | several | - | SLC15A1 or SLC15A2 | - Closed in the default model.
Transport of AsntyrGly, Extracellular | H+ [extracellular] + Asparaginyl-Tyrosyl-Glycine [extracellular] -> H+ [cytosol] + Asparaginyl-Tyrosyl-Glycine [cytosol] | several | - | SLC15A1 or SLC15A2 | - Closed in the default model.
Transport of AsntyrPhe, Extracellular | H+ [extracellular] + Asparaginyl-Tyrosyl-Phenylalanine [extracellular] -> H+ [cytosol] + Asparaginyl-Tyrosyl-Phenylalanine [cytosol] | several | - | SLC15A1 or SLC15A2 | - Closed in the default model.
Transport of AsntyrThr, Extracellular | H+ [extracellular] + Asparaginyl-Tyrosyl-Threonine [extracellular] -> H+ [cytosol] + Asparaginyl-Tyrosyl-Threonine [cytosol] | several | - | SLC15A1 or SLC15A2 | - Closed in the default model.
Transport of AspAlaArg, Extracellular | H+ [extracellular] + Asparaginyl-Alanyl-Arginine [extracellular] -> H+ [cytosol] + Asparaginyl-Alanyl-Arginine [cytosol] | several | - | SLC15A1 or SLC15A2 | - Closed in the default model.
Transport of AspAsnGlu, Extracellular | H+ [extracellular] + Aspartyl-Asparaginyl-Glutamate [extracellular] -> H+ [cytosol] + Aspartyl-Asparaginyl-Glutamate [cytosol] | several | - | SLC15A1 or SLC15A2 | - Closed in the default model.
Transport of AspGlu, Extracellular | H+ [extracellular] + Aspartyl-Glutamate [extracellular] -> H+ [cytosol] + Aspartyl-Glutamate [cytosol] | several | - | SLC15A1 or SLC15A2 | - Closed in the default model.
Transport of AspGluPro, Extracellular | H+ [extracellular] + Aspartyl-Glutamyl-Proline [extracellular] -> H+ [cytosol] + Aspartyl-Glutamyl-Proline [cytosol] | several | - | SLC15A1 or SLC15A2 | - Closed in the default model.
Transport of AspGluTrp, Extracellular | H+ [extracellular] + Aspartyl-Glutamyl-Tryptophan [extracellular] -> H+ [cytosol] + Aspartyl-Glutamyl-Tryptophan [cytosol] | several | - | SLC15A1 or SLC15A2 | - Closed in the default model.
Transport of AspHisCys, Extracellular | H+ [extracellular] + Aspartyl-Histidyl-Cysteine [extracellular] -> H+ [cytosol] + Aspartyl-Histidyl-Cysteine [cytosol] | several | - | SLC15A1 or SLC15A2 | - Closed in the default model.
Transport of AspHisPro, Extracellular | H+ [extracellular] + Aspartyl-Histidyl-Proline [extracellular] -> H+ [cytosol] + Aspartyl-Histidyl-Proline [cytosol] | several | - | SLC15A1 or SLC15A2 | - Closed in the default model.
Transport of AspLysGlu, Extracellular | H+ [extracellular] + Aspartyl-Lysyl-Glutamate [extracellular] -> H+ [cytosol] + Aspartyl-Lysyl-Glutamate [cytosol] | several | - | SLC15A1 or SLC15A2 | - Closed in the default model.
Transport of AspLysHis, Extracellular | H+ [extracellular] + Aspartyl-Lysyl-Histidine [extracellular] -> H+ [cytosol] + Aspartyl-Lysyl-Histidine [cytosol] | several | - | SLC15A1 or SLC15A2 | - Closed in the default model.
Transport of AspMetAsp, Extracellular | H+ [extracellular] + Aspartyl-Methionyl-Aspartate [extracellular] -> H+ [cytosol] + Aspartyl-Methionyl-Aspartate [cytosol] | several | - | SLC15A1 or SLC15A2 | - Closed in the default model.
Transport of AspProLys, Extracellular | H+ [extracellular] + Aspartyl-Prolyl-Lysine [extracellular] -> H+ [cytosol] + Aspartyl-Prolyl-Lysine [cytosol] | several | - | SLC15A1 or SLC15A2 | - Closed in the default model.
Transport of AspValAsn, Extracellular | H+ [extracellular] + Aspartyl-Valyl-Asparagine [extracellular] -> H+ [cytosol] + Aspartyl-Valyl-Asparagine [cytosol] | several | - | SLC15A1 or SLC15A2 | - Closed in the default model.
Transport of CysAsnMet, Extracellular | H+ [extracellular] + Cystyl-Asparaginyl-Methionine [extracellular] -> H+ [cytosol] + Cystyl-Asparaginyl-Methionine [cytosol] | several | - | SLC15A1 or SLC15A2 | - Closed in the default model.
Transport of CysAspPhe, Extracellular | H+ [extracellular] + Cystyl-Aspartyl-Phenylalanine [extracellular] -> H+ [cytosol] + Cystyl-Aspartyl-Phenylalanine [cytosol] | several | - | SLC15A1 or SLC15A2 | - Closed in the default model.
Transport of CysCys, Extracellular | H+ [extracellular] + Cystyl-Cysteine [extracellular] -> H+ [cytosol] + Cystyl-Cysteine [cytosol] | several | - | SLC15A1 or SLC15A2 | - Closed in the default model.
Transport of CysGlnMet, Extracellular | H+ [extracellular] + Cystyl-Glutaminyl-Methionine [extracellular] -> H+ [cytosol] + Cystyl-Glutaminyl-Methionine [cytosol] | several | - | SLC15A1 or SLC15A2 | - Closed in the default model.
Transport of CysGluHis, Extracellular | H+ [extracellular] + Cystyl-Glutamyl-Histidine [extracellular] -> H+ [cytosol] + Cystyl-Glutamyl-Histidine [cytosol] | several | - | SLC15A1 or SLC15A2 | - Closed in the default model.
Transport of CysGluTrp, Extracellular | H+ [extracellular] + Cystyl-Glutamyl-Tryptophan [extracellular] -> H+ [cytosol] + Cystyl-Glutamyl-Tryptophan [cytosol] | several | - | SLC15A1 or SLC15A2 | - Closed in the default model.
Transport of CysLeuThr, Extracellular | H+ [extracellular] + Cystyl-Leucyl-Threonine [extracellular] -> H+ [cytosol] + Cystyl-Leucyl-Threonine [cytosol] | several | - | SLC15A1 or SLC15A2 | - Closed in the default model.
Transport of CysSerMet, Extracellular | H+ [extracellular] + Cystyl-Seryl-Methionine [extracellular] -> H+ [cytosol] + Cystyl-Seryl-Methionine [cytosol] | several | - | SLC15A1 or SLC15A2 | - Closed in the default model.
Transport of CystyrAsn, Extracellular | H+ [extracellular] + Cystyl-Tyrosyl-Asparagine [extracellular] -> H+ [cytosol] + Cystyl-Tyrosyl-Asparagine [cytosol] | several | - | SLC15A1 or SLC15A2 | - Closed in the default model.
Transport of GlnAsnGln, Extracellular | H+ [extracellular] + Glutaminyl-Asparaginyl-Glutamine [extracellular] -> H+ [cytosol] + Glutaminyl-Asparaginyl-Glutamine [cytosol] | several | - | SLC15A1 or SLC15A2 | - Closed in the default model.
Transport of GlnHisHis, Extracellular | H+ [extracellular] + Glutaminyl-Histidyl-Histidine [extracellular] -> H+ [cytosol] + Glutaminyl-Histidyl-Histidine [cytosol] | several | - | SLC15A1 or SLC15A2 | - Closed in the default model.
Transport of GlnHisLys, Extracellular | H+ [extracellular] + Glutaminyl-Histidyl-Lysine [extracellular] -> H+ [cytosol] + Glutaminyl-Histidyl-Lysine [cytosol] | several | - | SLC15A1 or SLC15A2 | - Closed in the default model.
Transport of GlnLysLys, Extracellular | H+ [extracellular] + Glutaminyl-Lysyl-Lysine [extracellular] -> H+ [cytosol] + Glutaminyl-Lysyl-Lysine [cytosol] | several | - | SLC15A1 or SLC15A2 | - Closed in the default model.
Transport of GlnLysTrp, Extracellular | H+ [extracellular] + Glutaminyl-Lysyl-Tryptophan [extracellular] -> H+ [cytosol] + Glutaminyl-Lysyl-Tryptophan [cytosol] | several | - | SLC15A1 or SLC15A2 | - Closed in the default model.
Transport of GlnProGlu, Extracellular | H+ [extracellular] + Glutaminyl-Prolyl-Glutamate [extracellular] -> H+ [cytosol] + Glutaminyl-Prolyl-Glutamate [cytosol] | several | - | SLC15A1 or SLC15A2 | - Closed in the default model.
Transport of GlnTrpGlu, Extracellular | H+ [extracellular] + Glutaminyl-Tryptophanyl-Glutamate [extracellular] -> H+ [cytosol] + Glutaminyl-Tryptophanyl-Glutamate [cytosol] | several | - | SLC15A1 or SLC15A2 | - Closed in the default model.
Transport of GlntyrLeu, Extracellular | H+ [extracellular] + Glutaminyl-Tyrosyl-Leucine [extracellular] -> H+ [cytosol] + Glutaminyl-Tyrosyl-Leucine [cytosol] | several | - | SLC15A1 or SLC15A2 | - Closed in the default model.
Transport of GluArgLeu, Extracellular | H+ [extracellular] + Glutaminyl-Arginyl-Leucine [extracellular] -> H+ [cytosol] + Glutaminyl-Arginyl-Leucine [cytosol] | several | - | SLC15A1 or SLC15A2 | - Closed in the default model.
Transport of GluAsnLeu, Extracellular | H+ [extracellular] + Glutaminyl-Asparaginyl-Leucine [extracellular] -> H+ [cytosol] + Glutaminyl-Asparaginyl-Leucine [cytosol] | several | - | SLC15A1 or SLC15A2 | - Closed in the default model.
Transport of GluGlu, Extracellular | H+ [extracellular] + Glutamyl-Glutamate [extracellular] -> H+ [cytosol] + Glutamyl-Glutamate [cytosol] | several | - | SLC15A1 or SLC15A2 | - Closed in the default model.
Transport of GluIleLys, Extracellular | H+ [extracellular] + Glutamyl-Isoleucyl-Lysine [extracellular] -> H+ [cytosol] + Glutamyl-Isoleucyl-Lysine [cytosol] | several | - | SLC15A1 or SLC15A2 | - Closed in the default model.
Transport of GluLeu, Extracellular | H+ [extracellular] + Glutamyl-Leucine [extracellular] -> H+ [cytosol] + Glutamyl-Leucine [cytosol] | several | - | SLC15A1 or SLC15A2 | - Closed in the default model.
Transport of GluMet, Extracellular | H+ [extracellular] + Glutamyl-Methionine [extracellular] -> H+ [cytosol] + Glutamyl-Methionine [cytosol] | several | - | SLC15A1 or SLC15A2 | - Closed in the default model.
Transport of GluMetHis, Extracellular | H+ [extracellular] + Glutamyl-Methioninyl-Histidine [extracellular] -> H+ [cytosol] + Glutamyl-Methioninyl-Histidine [cytosol] | several | - | SLC15A1 or SLC15A2 | - Closed in the default model.
Transport of GluThr, Extracellular | H+ [extracellular] + Glutamyl-Threonine [extracellular] -> H+ [cytosol] + Glutamyl-Threonine [cytosol] | several | - | SLC15A1 or SLC15A2 | - Closed in the default model.
Transport of GluThrLys, Extracellular | H+ [extracellular] + Glutamyl-Threonyl-Lysine [extracellular] -> H+ [cytosol] + Glutamyl-Threonyl-Lysine [cytosol] | several | - | SLC15A1 or SLC15A2 | - Closed in the default model.
Transport of GluTrpAla, Extracellular | H+ [extracellular] + Glutamyl-Tryptophanyl-Alanine [extracellular] -> H+ [cytosol] + Glutamyl-Tryptophanyl-Alanine [cytosol] | several | - | SLC15A1 or SLC15A2 | - Closed in the default model.
Transport of GlyHisAsn, Extracellular | H+ [extracellular] + Glycyl-Histidyl-Asparagine [extracellular] -> H+ [cytosol] + Glycyl-Histidyl-Asparagine [cytosol] | several | - | SLC15A1 or SLC15A2 | - Closed in the default model.
Transport of GlyHisLys, Extracellular | H+ [extracellular] + Glycyl-Histidyl-Lysine [extracellular] -> H+ [cytosol] + Glycyl-Histidyl-Lysine [cytosol] | several | - | SLC15A1 or SLC15A2 | - Closed in the default model.
Transport of GlyLysCys, Extracellular | H+ [extracellular] + Glycyl-Lysyl-Cysteine [extracellular] -> H+ [cytosol] + Glycyl-Lysyl-Cysteine [cytosol] | several | - | SLC15A1 or SLC15A2 | - Closed in the default model.
Transport of GlyLysPhe, Extracellular | H+ [extracellular] + Glycyl-Lysyl-Phenylalanine [extracellular] -> H+ [cytosol] + Glycyl-Lysyl-Phenylalanine [cytosol] | several | - | SLC15A1 or SLC15A2 | - Closed in the default model.
Transport of GlytyrLys, Extracellular | H+ [extracellular] + Glycyl-Tyrosyl-Lysine [extracellular] -> H+ [cytosol] + Glycyl-Tyrosyl-Lysine [cytosol] | several | - | SLC15A1 or SLC15A2 | - Closed in the default model.
Transport of GlyValHis, Extracellular | H+ [extracellular] + Glycyl-Valyl-Histidine [extracellular] -> H+ [cytosol] + Glycyl-Valyl-Histidine [cytosol] | several | - | SLC15A1 or SLC15A2 | - Closed in the default model.
Transport of HisArgCys, Extracellular | H+ [extracellular] + Histidyl-Arginyl-Cysteine [extracellular] -> H+ [cytosol] + Histidyl-Arginyl-Cysteine [cytosol] | several | - | SLC15A1 or SLC15A2 | - Closed in the default model.
Transport of HisArgSer, Extracellular | H+ [extracellular] + Histidyl-Arginyl-Serine [extracellular] -> H+ [cytosol] + Histidyl-Arginyl-Serine [cytosol] | several | - | SLC15A1 or SLC15A2 | - Closed in the default model.
Transport of HisAsp, Extracellular | H+ [extracellular] + Histidyl-Aspartate [extracellular] -> H+ [cytosol] + Histidyl-Aspartate [cytosol] | several | - | SLC15A1 or SLC15A2 | - Closed in the default model.
Transport of HisCysCys, Extracellular | H+ [extracellular] + Histidyl-Cystyl-Cysteine [extracellular] -> H+ [cytosol] + Histidyl-Cystyl-Cysteine [cytosol] | several | - | SLC15A1 or SLC15A2 | - Closed in the default model.
Transport of HisGlnAla, Extracellular | H+ [extracellular] + Histidyl-Glutaminyl-Alanine [extracellular] -> H+ [cytosol] + Histidyl-Glutaminyl-Alanine [cytosol] | several | - | SLC15A1 or SLC15A2 | - Closed in the default model.
Transport of HisGlu, Extracellular | H+ [extracellular] + Histidyl-Glutamate [extracellular] -> H+ [cytosol] + Histidyl-Glutamate [cytosol] | several | - | SLC15A1 or SLC15A2 | - Closed in the default model.
Transport of HisGluGln, Extracellular | H+ [extracellular] + Histidyl-Glutamyl-Glutamine [extracellular] -> H+ [cytosol] + Histidyl-Glutamyl-Glutamine [cytosol] | several | - | SLC15A1 or SLC15A2 | - Closed in the default model.
Transport of HisGlyLys, Extracellular | H+ [extracellular] + Histidyl-Lysyl-Lysine [extracellular] -> H+ [cytosol] + Histidyl-Lysyl-Lysine [cytosol] | several | - | SLC15A1 or SLC15A2 | - Closed in the default model.
Transport of HisHisLys, Extracellular | H+ [extracellular] + Histidyl-Histidyl-Lysine [extracellular] -> H+ [cytosol] + Histidyl-Histidyl-Lysine [cytosol] | several | - | SLC15A1 or SLC15A2 | - Closed in the default model.
Transport of HisLysAla, Extracellular | H+ [extracellular] + Histidyl-Lysyl-Alanine [extracellular] -> H+ [cytosol] + Histidyl-Lysyl-Alanine [cytosol] | several | - | SLC15A1 or SLC15A2 | - Closed in the default model.
Transport of HisLysGlu, Extracellular | H+ [extracellular] + Histidyl-Lysyl-Glutamate [extracellular] -> H+ [cytosol] + Histidyl-Lysyl-Glutamate [cytosol] | several | - | SLC15A1 or SLC15A2 | - Closed in the default model.
Transport of HisLysIle, Extracellular | H+ [extracellular] + Histidyl-Lysyl-Isoleucine [extracellular] -> H+ [cytosol] + Histidyl-Lysyl-Isoleucine [cytosol] | several | - | SLC15A1 or SLC15A2 | - Closed in the default model.
Transport of HisLysThr, Extracellular | H+ [extracellular] + Histidyl-Lysyl-Threonine [extracellular] -> H+ [cytosol] + Histidyl-Lysyl-Threonine [cytosol] | several | - | SLC15A1 or SLC15A2 | - Closed in the default model.
Transport of HisLysVal, Extracellular | H+ [extracellular] + Histidyl-Lysyl-Valine [extracellular] -> H+ [cytosol] + Histidyl-Lysyl-Valine [cytosol] | several | - | SLC15A1 or SLC15A2 | - Closed in the default model.
Transport of HisMet, Extracellular | H+ [extracellular] + Histidyl-Methionine [extracellular] -> H+ [cytosol] + Histidyl-Methionine [cytosol] | several | - | SLC15A1 or SLC15A2 | - Closed in the default model.
Transport of HisMetGln, Extracellular | H+ [extracellular] + Histidyl-Methionyl-Glutamine [extracellular] -> H+ [cytosol] + Histidyl-Methionyl-Glutamine [cytosol] | several | - | SLC15A1 or SLC15A2 | - Closed in the default model.
Transport of HisPheArg, Extracellular | H+ [extracellular] + Histidyl-Phenylalanyl-Arginine [extracellular] -> H+ [cytosol] + Histidyl-Phenylalanyl-Arginine [cytosol] | several | - | SLC15A1 or SLC15A2 | - Closed in the default model.
Transport of HisProLys, Extracellular | H+ [extracellular] + Histidyl-Prolyl-Lysine [extracellular] -> H+ [cytosol] + Histidyl-Prolyl-Lysine [cytosol] | several | - | SLC15A1 or SLC15A2 | - Closed in the default model.
Transport of HisTrpHis, Extracellular | H+ [extracellular] + Histidyl-Tryptophanyl-Histidine [extracellular] -> H+ [cytosol] + Histidyl-Tryptophanyl-Histidine [cytosol] | several | - | SLC15A1 or SLC15A2 | - Closed in the default model.
Transport of IleArgIle, Extracellular | H+ [extracellular] + Isoleucyl-Arginyl-Isoleucine [extracellular] -> H+ [cytosol] + Isoleucyl-Arginyl-Isoleucine [cytosol] | several | - | SLC15A1 or SLC15A2 | - Closed in the default model.
Transport of IleAsnHis, Extracellular | H+ [extracellular] + Isoleucyl-Asparaginyl-Histidine [extracellular] -> H+ [cytosol] + Isoleucyl-Asparaginyl-Histidine [cytosol] | several | - | SLC15A1 or SLC15A2 | - Closed in the default model.
Transport of IleAsp, Extracellular | H+ [extracellular] + Isolecyl-Aspartate [extracellular] -> H+ [cytosol] + Isolecyl-Aspartate [cytosol] | several | - | SLC15A1 or SLC15A2 | - Closed in the default model.
Transport of IleGlnGlu, Extracellular | H+ [extracellular] + Isolecyl-Glutaminyl-Glutamate [extracellular] -> H+ [cytosol] + Isolecyl-Glutaminyl-Glutamate [cytosol] | several | - | SLC15A1 or SLC15A2 | - Closed in the default model.
Transport of IleGlyArg, Extracellular | H+ [extracellular] + Isolecyl-Glycyl-Arginine [extracellular] -> H+ [cytosol] + Isolecyl-Glycyl-Arginine [cytosol] | several | - | SLC15A1 or SLC15A2 | - Closed in the default model.
Transport of IleProLys, Extracellular | H+ [extracellular] + Isolecyl-Prolyl-Lysine [extracellular] -> H+ [cytosol] + Isolecyl-Prolyl-Lysine [cytosol] | several | - | SLC15A1 or SLC15A2 | - Closed in the default model.

Subsystem: Transport reactions